One subsystem of KBase model GCF_001046955.1, a genome-scale metabolic model of Marinovum algicola DG 898: 3 reactions and 2 genes.
The model file names no subsystems; reactions are grouped by the subsystem or pathway that their identifiers have in BiGG, VMH, KEGG or MetaCyc, so a group may be only a fragment of its pathway.

reaction | equation | compartment | EC | gene rule | PMID
alanine racemase | L-Alanine <-> D-Alanine | cytosol | 5.1.1.1 | MALG_RS11295 | -
D-Alanine:2-oxoglutarate aminotransferase | 2-Oxoglutarate + D-Alanine <-> Pyruvate + D-Glutamate | cytosol | 2.6.1.21 | MALG_RS14740 | -
D-AlanineD-Alanine ligase (ADP-forming) | ATP + 2 D-Alanine -> ADP + Phosphate + H+ + Ala-Ala | cytosol | 6.3.2.4 | - | -

Genes: MALG_RS14740, MALG_RS11295

Subsystem: D-Alanine metabolism